One subsystem of Lactobacillus paracasei subsp. paracasei Lpp122 (Tjmoutinho/Lactobacillus), a genome-scale metabolic model of Lacticaseibacillus paracasei subsp. paracasei Lpp122: 7 reactions and 5 genes.
The model file names no subsystems; reactions are grouped by the subsystem or pathway that their identifiers have in BiGG, VMH, KEGG or MetaCyc, so a group may be only a fragment of its pathway.

1. L-Tyrosine:2-oxoglutarate aminotransferase, EC 2.6.1.1, 2.6.1.5, 2.6.1.57
   2-Oxoglutarate + L-Tyrosine ⇌ L-Glutamate + p-hydroxyphenylpyruvate  (cytosol)
   Genes: 1256218_._3_._peg_._1193 or (1256218_._3_._peg_._2365 or 1256218_._3_._peg_._2705) or (1256218_._3_._peg_._250 or 1256218_._3_._peg_._260)

2. rxn03397_c, EC 2.1.1.201
   S-Adenosyl-L-methionine + 2-Octaprenyl-6-methoxy-1,4-benzoquinone → S-Adenosyl-homocysteine + H+ + 2-Octaprenyl-3-methyl-6-methoxy-1,4-benzoquinone  (cytosol)

3. 2-Octaprenyl-3-methyl-6-methoxy-1,4-benzoquinone ,NADPH2:oxygen oxidoreductase, EC 1.14.13.-
   NADPH + O2 + H+ + 2-Octaprenyl-3-methyl-6-methoxy-1,4-benzoquinone → H2O + NADP + 2-Octaprenyl-3-methyl-5-hydroxy-6-methoxy-1,4-benzoquinone  (cytosol)

4. 3-demethylubiquinone-9 3-o-methyltransferase, EC 2.1.1.64
   S-Adenosyl-L-methionine + 2-Octaprenyl-3-methyl-5-hydroxy-6-methoxy-1,4-benzoquinone → S-Adenosyl-homocysteine + H+ + Ubiquinone-8  (cytosol)

5. S-adenosyl-L-methionine:3-(all-trans-octaprenyl)benzene-1,2-diol 2-O-methyltransferase, EC 2.1.1.222
   S-Adenosyl-L-methionine + 2-Octaprenyl-6-hydroxyphenol → S-Adenosyl-homocysteine + H+ + 2-Octaprenyl-6-methoxyphenol  (cytosol)

6. all-trans-octaprenyl-diphosphate:4-hydroxybenzoate 3-octaprenyltransferase, EC 2.5.1.-, 2.5.1.39
   4-Hydroxybenzoate + Farnesylfarnesylgeraniol → PPi + H+ + 3-Octaprenyl-4-hydroxybenzoate  (cytosol)

7. 3-octaprenyl-4-hydroxybenzoate carboxy-lyase, EC 4.1.1.-
   H+ + 3-Octaprenyl-4-hydroxybenzoate → CO2 + 2-Octaprenylphenol  (cytosol)

Subsystem: Ubiquinone and other terpenoid-quinone biosynthesis